Pentose phosphate pathway in Finegoldia magna ATCC 29328
Subsystem of EMBL GEMs Finegoldia magna ATCC 29328, a genome-scale metabolic model of Finegoldia magna ATCC 29328. It holds 8 reactions and 7 genes.
The model file names no subsystems; reactions are grouped by the subsystem or pathway that their identifiers have in BiGG, VMH, KEGG or MetaCyc, so a group may be only a fragment of its pathway.

- D-Glucose 6-phosphate <-> Beta D glucose 6 phosphate in the cytosol. Glucose 6 phosphate isomerase (EC 5.3.1.9), encoded by WP_012290295.1.
- Alpha-D-Ribose 5-phosphate <-> D-Ribulose 5-phosphate in the cytosol. Ribose-5-phosphate isomerase (EC 5.3.1.6), encoded by WP_002841275.1.
- D-Ribulose 5-phosphate <-> D-Xylulose 5-phosphate in the cytosol. Ribulose 5-phosphate 3-epimerase (EC 5.1.3.1), encoded by WP_012290558.1.
- Alpha-D-Ribose 5-phosphate + D-Xylulose 5-phosphate <-> Glyceraldehyde 3-phosphate + Sedoheptulose 7-phosphate in the cytosol. Transketolase (EC 2.2.1.1), encoded by WP_012290632.1.
- Glyceraldehyde 3-phosphate + Sedoheptulose 7-phosphate <-> D-Erythrose 4-phosphate + D-Fructose 6-phosphate in the cytosol. Transaldolase (EC 2.2.1.2), encoded by WP_012291166.1.
- D-Erythrose 4-phosphate + D-Xylulose 5-phosphate <-> D-Fructose 6-phosphate + Glyceraldehyde 3-phosphate in the cytosol. Transketolase (EC 2.2.1.1), encoded by WP_012290632.1.
- ATP + Sedoheptulose 7-phosphate -> ADP + H+ + Sedoheptulose 1,7-bisphosphate in the cytosol. Phosphofructokinase (s7p) (EC 2.7.1.11), encoded by WP_002837667.1 or WP_080503390.1.
- H2O + Sedoheptulose 1,7-bisphosphate -> Phosphate + Sedoheptulose 7-phosphate in the cytosol. Sedoheptulose-bisphosphatase (EC 3.1.3.37), no gene assigned.

Genes: WP_012290295.1, WP_002837667.1, WP_080503390.1, WP_012290558.1, WP_002841275.1, WP_012291166.1, WP_012290632.1